Path2Models BMID000000141949: Glucosinolate biosynthesis
Organism: Methanocaldococcus infernus (strain DSM 11812 / JCM 15783 / ME)
3 reactions and 2 genes.
The model assigns no subsystems; reactions are grouped by the KEGG pathway of their KEGG reaction, so a group may be only a fragment of its pathway. Arrows are two-way because the pipeline did not curate directions.

reaction | equation | compartment | EC | gene rule | PMID
L-Valine:2-oxoglutarate aminotransferase | 3-methyl-2-oxobutanoate + L-glutamate <=> L-valine zwitterion + 2-oxoglutarate | intracellular | 2.6.1.42, 2.6.1.6 | ilvE [Metin_1041] or MetaCyc_GHL3_1061_MONOMER | -
L-Isoleucine:2-oxoglutarate aminotransferase | 2-oxoglutarate + L-isoleucine zwitterion <=> (S)-3-methyl-2-oxovalerate + L-glutamate | intracellular | 2.6.1.42, 2.6.1.67 | ilvE [Metin_1041] or MetaCyc_GHL3_1061_MONOMER | -
L-Leucine:2-oxoglutarate aminotransferase | 4-methyl-2-oxopentanoate + L-glutamate <=> L-leucine zwitterion + 2-oxoglutarate | intracellular | 2.6.1.42, 2.6.1.6, 2.6.1.67 | ilvE [Metin_1041] or MetaCyc_GHL3_1061_MONOMER | -

Genes: ilvE, MetaCyc_GHL3_1061_MONOMER